One subsystem of DL (cumbof/muODE), a genome-scale metabolic model of an organism or community that the file does not name: 75 reactions and 5 genes.

- H+ + NADH + (2E)-Dodecenoyl-[acp] → NAD + Dodecanoyl-ACP in the cytosol. Dodecanoyl-[acyl-carrier protein]:malonyl-CoA C-acyltransferase(decarboxylating, oxoacyl- and enoyl-reducing) (EC 1.3.1.9), encoded by CP102280_1_1060 or CP102280_1_2315.
- H+ + Dodecanoyl-ACP + Malonyl-acyl-carrierprotein- → CO2 + 3-oxotetradecanoyl-acp + ACP in the cytosol. dodecanoyl-[acyl-carrier-protein]:malonyl-[acyl-carrier-protein] C-acyltransferase (decarboxylating) (EC 2.3.1.179, 2.3.1.41), encoded by CP102280_1_1060 or CP102280_1_2312 or CP102280_1_2313 or CP102280_1_2317.
- NADP + HMA ⇌ H+ + NADPH + 3-oxotetradecanoyl-acp in the cytosol. (3R)-3-Hydroxytetradecanoyl-[acyl-carrier-protein]:NADP+ oxidoreductase (EC 1.1.1.100), encoded by CP102280_1_1060 or CP102280_1_2313.
- (R)-3-Hydroxybutanoyl-[acyl-carrier protein] → H2O + But-2-enoyl-[acyl-carrier protein] in the cytosol. (3R)-3-Hydroxybutanoyl-[acyl-carrier-protein] hydro-lyase (EC 4.2.1.59), no gene assigned.
- H+ + NADH + But-2-enoyl-[acyl-carrier protein] → NAD + Butyryl-ACP in the cytosol. Butyryl-[acyl-carrier protein]:malonyl-CoA C-acyltransferase(decarboxylating, oxoacyl- and enoyl-reducing) (EC 1.3.1.9), encoded by CP102280_1_1060 or CP102280_1_2315.
- H+ + Butyryl-ACP + Malonyl-acyl-carrierprotein- → CO2 + 3-Oxohexanoyl-[acp] + ACP in the cytosol. butyryl-[acyl-carrier protein]:malonyl-[acyl-carrier-protein] C-acyltransferase (decarboxylating) (EC 2.3.1.179, 2.3.1.41), encoded by CP102280_1_1060 or CP102280_1_2312 or CP102280_1_2313 or CP102280_1_2317.
- NADP + D-3-Hydroxyhexanoyl-[acp] ⇌ H+ + NADPH + 3-Oxohexanoyl-[acp] in the cytosol. (3R)-3-Hydroxyhexanoyl-[acyl-carrier-protein]:NADP+ oxidoreductase (EC 1.1.1.100), encoded by CP102280_1_1060 or CP102280_1_2313.
- (R)-3-Hydroxyacyl-[acyl-carrier protein] ⇌ H2O + But-2-enoyl-[acyl-carrier protein] in the cytosol. 3-hydroxyacyl-[acyl-carrier-protein] dehydratase (n-C4:0) (EC 4.2.1.59), no gene assigned.
- D-3-Hydroxyhexanoyl-[acp] ⇌ H2O + (2E)-Hexenoyl-[acp] in the cytosol. (3R)-3-Hydroxybutanoyl-[acyl-carrier-protein] hydro-lyase (EC 2.3.1.85, 2.3.1.86), encoded by CP102280_1_1060 or CP102280_1_2313.
- H+ + NADH + (2E)-Hexenoyl-[acp] → NAD + Hexanoyl-ACP in the cytosol. Hexanoyl-[acyl-carrier protein]:malonyl-CoA C-acyltransferase(decarboxylating, oxoacyl- and enoyl-reducing) (EC 1.3.1.9), encoded by CP102280_1_1060 or CP102280_1_2315.
- H+ + Hexanoyl-ACP + Malonyl-acyl-carrierprotein- → CO2 + 3-oxooctanoyl-acp + ACP in the cytosol. hexanoyl-[acyl-carrier protein]:malonyl-[acyl-carrier-protein] C-acyltransferase (decarboxylating) (EC 2.3.1.179, 2.3.1.41), encoded by CP102280_1_1060 or CP102280_1_2312 or CP102280_1_2313 or CP102280_1_2317.
- NADP + (R)-3-Hydroxyoctanoyl-[acyl-carrier protein] ⇌ H+ + NADPH + 3-oxooctanoyl-acp in the cytosol. (3R)-3-Hydroxyoctanoyl-[acyl-carrier-protein]:NADP+ oxidoreductase (EC 1.1.1.100), encoded by CP102280_1_1060 or CP102280_1_2313.
- R-3-hydroxypalmitoyl-acyl-carrierprotein- ⇌ H2O + (2E)-Hexadecenoyl-[acp] in the cytosol. (3R)-3-Hydroxypalmitoyl-[acyl-carrier-protein] hydro-lyase (EC 2.3.1.85, 2.3.1.86), encoded by CP102280_1_1060 or CP102280_1_2313.
- H+ + NADH + (2E)-Hexadecenoyl-[acp] → NAD + hexadecanoyl-acp in the cytosol. Hexadecanoyl-[acyl-carrier protein]:malonyl-CoA C-acyltransferase(decarboxylating, oxoacyl- and enoyl-reducing) (EC 1.3.1.9), encoded by CP102280_1_1060 or CP102280_1_2315.
- H+ + NADH + (2E)-Hexadecenoyl-[acp] → NAD + Palmitoyl-ACP in the cytosol. trans hexadecenoyl-[acp] reductase (EC 1.3.1.9), encoded by CP102280_1_2315.
- H+ + Malonyl-acyl-carrierprotein- + Palmitoyl-ACP → CO2 + ACP + 3-Oxooctadecanoyl-[acyl-carrier protein] in the cytosol. 3-oxoacyl-[acyl-carrier-protein] synthase (n-C18:0) (EC 2.3.1.179, 2.3.1.41), encoded by CP102280_1_2312.
- H+ + NADPH + 3-Oxooctadecanoyl-[acyl-carrier protein] ⇌ NADP + R-3-Hydroxyoctadecanoyl-acyl-carrierprotein- in the cytosol. 3-oxoacyl-[acyl-carrier-protein] reductase (n-C18:0) (EC 1.1.1.100), encoded by CP102280_1_2313.
- R-3-Hydroxyoctadecanoyl-acyl-carrierprotein- → H2O + trans-octadec-2-enoyl-[acyl-carrier protein] in the cytosol. 3-hydroxyacyl-[acyl-carrier-protein] dehydratase (n-C18:0) (EC 4.2.1.59), no gene assigned.
- (R)-3-Hydroxyoctanoyl-[acyl-carrier protein] → H2O + (2E)-Octenoyl-[acp] in the cytosol. (3R)-3-Hydroxybutanoyl-[acyl-carrier-protein] hydro-lyase (EC 2.3.1.85, 2.3.1.86), encoded by CP102280_1_1060 or CP102280_1_2313.
- H+ + NADH + (2E)-Octenoyl-[acp] → NAD + Octanoyl-ACP in the cytosol. Octanoyl-[acyl-carrier protein]:malonyl-CoA C-acyltransferase(decarboxylating, oxoacyl- and enoyl-reducing) (EC 1.3.1.9), encoded by CP102280_1_1060 or CP102280_1_2315.
- H+ + Octanoyl-ACP + Malonyl-acyl-carrierprotein- → CO2 + 3-oxodecanoyl-acp + ACP in the cytosol. Octanoyl-[acyl-carrier protein]:malonyl-[acyl-carrier-protein] C-acyltransferase (decarboxylating) (EC 2.3.1.179, 2.3.1.41), encoded by CP102280_1_1060 or CP102280_1_2312 or CP102280_1_2313 or CP102280_1_2317.
- H+ + NADPH + 3-oxodecanoyl-acp → NADP + (R)-3-Hydroxydecanoyl-[acyl-carrier protein] in the cytosol. (3R)-3-Hydroxydecanoyl-[acyl-carrier-protein]:NADP+ oxidoreductase (EC 1.1.1.100), encoded by CP102280_1_1060 or CP102280_1_2313.
- (R)-3-Hydroxydecanoyl-[acyl-carrier protein] ⇌ H2O + (2E)-Decenoyl-[acp] in the cytosol. (3R)-3-Hydroxybutanoyl-[acyl-carrier-protein] hydro-lyase (EC 2.3.1.85, 2.3.1.86), encoded by CP102280_1_1060 or CP102280_1_2313.
- H+ + NADH + (2E)-Decenoyl-[acp] → NAD + Decanoyl-ACP in the cytosol. Decanoyl-[acyl-carrier protein]:malonyl-CoA C-acyltransferase(decarboxylating, oxoacyl- and enoyl-reducing) (EC 1.3.1.9), encoded by CP102280_1_1060 or CP102280_1_2315.
- H+ + Decanoyl-ACP + Malonyl-acyl-carrierprotein- → CO2 + 3-oxododecanoyl-acp + ACP in the cytosol. Decanoyl-[acyl-carrier protein]:malonyl-[acyl-carrier-protein] C-acyltransferase (decarboxylating) (EC 2.3.1.179, 2.3.1.41), encoded by CP102280_1_1060 or CP102280_1_2312 or CP102280_1_2313 or CP102280_1_2317.
- NADP + D-3-Hydroxydodecanoyl-[acp] ⇌ H+ + NADPH + 3-oxododecanoyl-acp in the cytosol. (3R)-3-Hydroxydodecanoyl-[acyl-carrier-protein]:NADP+ oxidoreductase (EC 1.1.1.100), encoded by CP102280_1_1060 or CP102280_1_2313.
- HMA ⇌ H2O + (2E)-Tetradecenoyl-[acp] in the cytosol. (3R)-3-Hydroxypalmitoyl-[acyl-carrier-protein] hydro-lyase (EC 2.3.1.85, 2.3.1.86), encoded by CP102280_1_1060 or CP102280_1_2313.
- H+ + NADH + (2E)-Tetradecenoyl-[acp] → NAD + Myristoyl-ACP in the cytosol. Tetradecanoyl-[acyl-carrier protein]:malonyl-CoA C-acyltransferase(decarboxylating, oxoacyl- and enoyl-reducing) (EC 1.3.1.9), encoded by CP102280_1_1060 or CP102280_1_2315.
- H+ + Myristoyl-ACP + Malonyl-acyl-carrierprotein- → CO2 + 3-oxohexadecanoyl-acp + ACP in the cytosol. Tetradecanoyl-[acyl-carrier protein]:malonyl-[acyl-carrier-protein] C-acyltransferase (decarboxylating) (EC 2.3.1.179, 2.3.1.41), encoded by CP102280_1_1060 or CP102280_1_2312 or CP102280_1_2313 or CP102280_1_2317.
- NADP + R-3-hydroxypalmitoyl-acyl-carrierprotein- ⇌ H+ + NADPH + 3-oxohexadecanoyl-acp in the cytosol. (3R)-3-Hydroxypalmitoyl-[acyl-carrier-protein]:NADP+ oxidoreductase (EC 1.1.1.100), encoded by CP102280_1_1060 or CP102280_1_2313.
- NADP + (R)-3-Hydroxybutanoyl-[acyl-carrier protein] ⇌ H+ + NADPH + Acetoacetyl-ACP in the cytosol. (3R)-3-Hydroxybutanoyl-[acyl-carrier protein]:NADP+ oxidoreductase (EC 1.1.1.100), encoded by CP102280_1_1060 or CP102280_1_2313.
- H+ + Malonyl-acyl-carrierprotein- + Acetyl-ACP → CO2 + Acetoacetyl-ACP + ACP in the cytosol. Acyl-[acyl-carrier-protein]:malonyl-[acyl-carrier-protein] C-acyltransferase (decarboxylating) (EC 2.3.1.179, 2.3.1.41), encoded by CP102280_1_1060 or CP102280_1_2312 or CP102280_1_2313 or CP102280_1_2317.
- H+ + NADPH + 4-methyl-3-oxo-hexanoyl-ACP ⇌ NADP + 4-methyl-3-hydroxy-hexanoyl-ACP in the cytosol. 4-methyl-3-oxo-hexanoyl-ACP:NADP+ oxidoreductase (EC 1.1.1.100), encoded by CP102280_1_2313.
- H+ + NADPH + 6-methyl-3-oxo-octanoyl-ACP ⇌ NADP + 6-methyl-3-hydroxy-octanoyl-ACP in the cytosol. 6-methyl-3-oxo-octanoyl-ACP:NADP+ oxidoreductase (EC 1.1.1.100), encoded by CP102280_1_2313.
- H+ + NADPH + 8-methyl-3-oxo-decanoyl-ACP ⇌ NADP + 8-methyl-3-hydroxy-decanoyl-ACP in the cytosol. 8-methyl-3-oxo-decanoyl-ACP:NADP+ oxidoreductase (EC 1.1.1.100), encoded by CP102280_1_2313.
- H+ + NADPH + 10-methyl-3-oxo-dodecanoyl-ACP ⇌ NADP + 10-methyl-3-hydroxy-dodecanoyl-ACP in the cytosol. 10-methyl-3-oxo-dodecanoyl-ACP:NADP+ oxidoreductase (EC 1.1.1.100), encoded by CP102280_1_2313.
- H+ + NADPH + 12-methyl-3-oxo-tetra-decanoyl-ACP ⇌ NADP + 12-methyl-3-hydroxy-tetra-decanoyl-ACP in the cytosol. 12-methyl-3-oxo-tetra-decanoyl-ACP:NADP+ oxidoreductase (EC 1.1.1.100), encoded by CP102280_1_2313.
- H+ + NADPH + 14-methyl-3-oxo-hexa-decanoyl-ACP ⇌ NADP + 14-methyl-3-hydroxy-hexa-decanoyl-ACP in the cytosol. 14-methyl-3-oxo-hexa-decanoyl-ACP:NADP+ oxidoreductase (EC 1.1.1.100), encoded by CP102280_1_2313.
- H+ + NADPH + 5-methyl-3-oxo-hexanoyl-ACP ⇌ NADP + 5-methyl-3-hydroxy-hexanoyl-ACP in the cytosol. 5-methyl-3-oxo-hexanoyl-ACP:NADP+ oxidoreductase (EC 1.1.1.100), encoded by CP102280_1_2313.
- H+ + NADPH + 7-methyl-3-oxo-octanoyl-ACP ⇌ NADP + 7-methyl-3-hydroxy-octanoyl-ACP in the cytosol. 7-methyl-3-oxo-octanoyl-ACP:NADP+ oxidoreductase (EC 1.1.1.100), encoded by CP102280_1_2313.
- H+ + NADPH + 9-methyl-3-oxo-decanoyl-ACP ⇌ NADP + 9-methyl-3-hydroxy-decanoyl-ACP in the cytosol. 9-methyl-3-oxo-decanoyl-ACP:NADP+ oxidoreductase (EC 1.1.1.100), encoded by CP102280_1_2313.
- H+ + NADPH + 11-methyl-3-oxo-dodecanoyl-ACP ⇌ NADP + 11-methyl-3-hydroxy-dodecanoyl-ACP in the cytosol. 11-methyl-3-oxo-dodecanoyl-ACP:NADP+ oxidoreductase (EC 1.1.1.100), encoded by CP102280_1_2313.
- H+ + NADPH + 13-methyl-3-oxo-tetra-decanoyl-ACP ⇌ NADP + 13-methyl-3-hydroxy-tetra-decanoyl-ACP in the cytosol. 13-methyl-3-oxo-tetra-decanoyl-ACP:NADP+ oxidoreductase (EC 1.1.1.100), encoded by CP102280_1_2313.
- H+ + NADPH + 15-methyl-3-oxo-hexa-decanoyl-ACP ⇌ NADP + 15-methyl-3-hydroxy-hexa-decanoyl-ACP in the cytosol. 15-methyl-3-oxo-hexa-decanoyl-ACP:NADP+ oxidoreductase (EC 1.1.1.100), encoded by CP102280_1_2313.
- H+ + NADPH + 4-methyl-3-oxo-pentanoyl-ACP ⇌ NADP + 4-methyl-3-hydroxy-pentanoyl-ACP in the cytosol. 4-methyl-3-oxo-pentanoyl-ACP:NADP+ oxidoreductase (EC 1.1.1.100), encoded by CP102280_1_2313.
- H+ + NADPH + 6-methyl-3-oxo-heptanoyl-ACP ⇌ NADP + 6-methyl-3-hydroxy-heptanoyl-ACP in the cytosol. 6-methyl-3-oxo-heptanoyl-ACP:NADP+ oxidoreductase (EC 1.1.1.100), encoded by CP102280_1_2313.
- H+ + NADPH + 8-methyl-3-oxo-nonanoyl-ACP ⇌ NADP + 8-methyl-3-hydroxy-nonanoyl-ACP in the cytosol. 8-methyl-3-oxo-nonanoyl-ACP:NADP+ oxidoreductase (EC 1.1.1.100), encoded by CP102280_1_2313.
- H+ + NADPH + 10-methyl-3-oxo-undecanoyl-ACP ⇌ NADP + 10-methyl-3-hydroxy-undecanoyl-ACP in the cytosol. 10-methyl-3-oxo-undecanoyl-ACP:NADP+ oxidoreductase (EC 1.1.1.100), encoded by CP102280_1_2313.
- H+ + NADPH + 12-methyl-3-oxo-tridecanoyl-ACP ⇌ NADP + 12-methyl-3-hydroxy-tridecanoyl-ACP in the cytosol. 12-methyl-3-oxo-tridecanoyl-ACP:NADP+ oxidoreductase (EC 1.1.1.100), encoded by CP102280_1_2313.
- H+ + NADPH + 14-methyl-3-oxo-pentadecanoyl-ACP ⇌ NADP + 14-methyl-3-hydroxy-pentadecanoyl-ACP in the cytosol. 14-methyl-3-oxo-pentadecanoyl-ACP:NADP+ oxidoreductase (EC 1.1.1.100), encoded by CP102280_1_2313.
- H+ + NADPH + 3-Oxooctodecanoyl-ACP ⇌ NADP + 3-Hydroxyoctodecanoyl-ACP in the cytosol. 3-Hydroxyoctodecanoyl-ACP:NADP+ oxidoreductase (EC 1.1.1.100), encoded by CP102280_1_2313.
- H+ + NADH + trans-2,3-Dehydroacyl-[acyl-carrier protein] → NAD + Acyl-[acyl-carrier protein] in the cytosol. acyl-[acyl-carrier-protein]:NAD+ oxidoreductase (EC 1.3.1.9), encoded by CP102280_1_2315.
- R-3-hydroxypalmitoyl-acyl-carrierprotein- ⇌ H2O + 2-Hexadecenoyl-[acyl-carrier protein] in the cytosol. (3R)-3-Hydroxypalmitoyl-[acyl-carrier protein] hydro-lyase (EC 4.2.1.59), no gene assigned.
- H+ + NADH + (2E)-Octadecenoyl-[acp] → NAD + Stearoyl-[acyl-carrier protein] in the cytosol. rxn07579 (EC 1.3.1.9), encoded by CP102280_1_2315.
- H+ + Malonyl-acyl-carrierprotein- + cis-dec-3-enoyl-[acyl-carrier protein] → CO2 + ACP + 3-oxo-cis-dodec-5-enoyl-[acyl-carrier protein] in the cytosol. 3-oxoacyl-[acyl-carrier-protein] synthase (n-C12:1) (EC 2.3.1.179, 2.3.1.41), encoded by CP102280_1_2312.
- H+ + NADPH + 3-oxo-cis-dodec-5-enoyl-[acyl-carrier protein] ⇌ NADP + (R)-3-hydroxy-cis-dodec-5-enoyl-[acyl-carrier protein] in the cytosol. 3-oxoacyl-[acyl-carrier-protein] reductase (n-C12:1) (EC 1.1.1.100), encoded by CP102280_1_2313.
- (R)-3-hydroxy-cis-dodec-5-enoyl-[acyl-carrier protein] → H2O + trans-3-cis-5-dodecenoyl-[acyl-carrier protein] in the cytosol. 3-hydroxyacyl-[acyl-carrier-protein] dehydratase (n-C12:1) (EC 4.2.1.59), no gene assigned.
- H+ + NADH + trans-3-cis-5-dodecenoyl-[acyl-carrier protein] ⇌ NAD + cis-dodec-5-enoyl-[acyl-carrier protein] in the cytosol. enoyl-[acyl-carrier-protein] reductase (NADH) (n-C12:1) (EC 1.3.1.9), encoded by CP102280_1_2315.
- H+ + Malonyl-acyl-carrierprotein- + cis-dodec-5-enoyl-[acyl-carrier protein] → CO2 + ACP + 3-oxo-cis-myristol-7-eoyl-[acyl-carrier protein] in the cytosol. 3-oxoacyl-[acyl-carrier-protein] synthase (n-C14:1) (EC 2.3.1.179, 2.3.1.41), encoded by CP102280_1_2312.
- H+ + NADPH + 3-oxo-cis-myristol-7-eoyl-[acyl-carrier protein] ⇌ NADP + (R)-3-hydroxy-cis-myristol-7-eoyl-[acyl-carrier protein] in the cytosol. 3-oxoacyl-[acyl-carrier-protein] reductase (n-C14:1) (EC 1.1.1.100), encoded by CP102280_1_2313.
- (R)-3-hydroxy-cis-myristol-7-eoyl-[acyl-carrier protein] → H2O + trans-3-cis-7-myristoleoyl-[acyl-carrier protein] in the cytosol. 3-hydroxyacyl-[acyl-carrier-protein] dehydratase (n-C14:1) (EC 4.2.1.59), no gene assigned.
- H+ + NADH + trans-3-cis-7-myristoleoyl-[acyl-carrier protein] ⇌ NAD + Tetradecenoyl-ACP in the cytosol. enoyl-[acyl-carrier-protein] reductase (NADH) (n-C14:1) (EC 1.3.1.9), encoded by CP102280_1_2315.
- H+ + Malonyl-acyl-carrierprotein- + Tetradecenoyl-ACP → CO2 + ACP + 3-oxo-cis-palm-9-eoyl-[acyl-carrier protein] in the cytosol. 3-oxoacyl-[acyl-carrier-protein] synthase (n-C16:1) (EC 2.3.1.179, 2.3.1.41), encoded by CP102280_1_2312.
- H+ + NADPH + 3-oxo-cis-palm-9-eoyl-[acyl-carrier protein] ⇌ NADP + (R)-3-hydroxy-cis-palm-9-eoyl-[acyl-carrier protein] in the cytosol. 3-oxoacyl-[acyl-carrier-protein] reductase (n-C16:1) (EC 1.1.1.100), encoded by CP102280_1_2313.
- (R)-3-hydroxy-cis-palm-9-eoyl-[acyl-carrier protein] → H2O + trans-3-cis-9-palmitoleoyl-[acyl-carrier protein] in the cytosol. 3-hydroxyacyl-[acyl-carrier-protein] dehydratase (n-C16:1) (EC 4.2.1.59), no gene assigned.
- H+ + NADH + trans-3-cis-9-palmitoleoyl-[acyl-carrier protein] ⇌ NAD + Hexadecenoyl-ACP in the cytosol. enoyl-[acyl-carrier-protein] reductase (NADH) (n-C16:1) (EC 1.3.1.9), encoded by CP102280_1_2315.
- H+ + Malonyl-acyl-carrierprotein- + Hexadecenoyl-ACP → CO2 + ACP + 3-oxo-cis-vacc-11-enoyl-[acyl-carrier protein] in the cytosol. 3-oxoacyl-[acyl-carrier-protein] synthase (n-C18:1) (EC 2.3.1.179, 2.3.1.41), encoded by CP102280_1_2312.
- H+ + NADPH + 3-oxo-cis-vacc-11-enoyl-[acyl-carrier protein] ⇌ NADP + (R)-3-hydroxy-cis-vacc-11-enoyl-[acyl-carrier protein] in the cytosol. 3-oxoacyl-[acyl-carrier-protein] reductase (n-C18:1) (EC 1.1.1.100), encoded by CP102280_1_2313.
- (R)-3-hydroxy-cis-vacc-11-enoyl-[acyl-carrier protein] → H2O + trans-3-cis-11-vacceoyl-[acyl-carrier protein] in the cytosol. 3-hydroxyacyl-[acyl-carrier-protein] dehydratase (n-C18:1) (EC 4.2.1.59), no gene assigned.
- H+ + NADH + trans-3-cis-11-vacceoyl-[acyl-carrier protein] ⇌ NAD + Octadecenoyl-ACP in the cytosol. enoyl-[acyl-carrier-protein] reductase (NADH) (n-C18:1) (EC 1.3.1.9), encoded by CP102280_1_2315.
- 12 H+ + 8 NADPH + 4 Malonyl-acyl-carrierprotein- + Iso-C6:0 ACP → 4 H2O + 4 CO2 + 8 NADP + 4 ACP + Iso-C14:0 ACP in the cytosol. b-ketoacyl synthetase (Iso-C14:0) (EC 2.3.1.179, 2.3.1.41), encoded by CP102280_1_2312.
- 12 H+ + 8 NADPH + 4 Malonyl-acyl-carrierprotein- + Iso-C7:0 ACP → 4 H2O + 4 CO2 + 8 NADP + 4 ACP + iso-C15:0 ACP in the cytosol. b-ketoacyl synthetase (Iso-C15:0) (EC 2.3.1.179, 2.3.1.41), encoded by CP102280_1_2312.
- 15 H+ + 10 NADPH + 5 Malonyl-acyl-carrierprotein- + Fatty Acid (n-C5:0 ACP) → 5 H2O + 5 CO2 + 10 NADP + 5 ACP + pentadecanoyl-ACP (n-C15:0ACP) in the cytosol. b-ketoacyl synthetase (C15:0) (EC 2.3.1.179, 2.3.1.41), encoded by CP102280_1_2312.
- 15 H+ + 10 NADPH + 5 Malonyl-acyl-carrierprotein- + Iso-C6:0 ACP → 5 H2O + 5 CO2 + 10 NADP + 5 ACP + Iso-C16:0 ACP in the cytosol. b-ketoacyl synthetase (Iso-C16:0) (EC 2.3.1.179, 2.3.1.41), encoded by CP102280_1_2312.
- 18 H+ + 12 NADPH + 6 Malonyl-acyl-carrierprotein- + Fatty Acid (n-C5:0 ACP) → 6 H2O + 6 CO2 + 12 NADP + 6 ACP + heptadecanoyl-ACP (n-C17:0ACP) in the cytosol. b-ketoacyl synthetase (C17:0) (EC 2.3.1.179, 2.3.1.41), encoded by CP102280_1_2312.

Genes: CP102280_1_1060, CP102280_1_2315, CP102280_1_2313, CP102280_1_2312, CP102280_1_2317

Subsystem: (5Z)-dodecenoate biosynthesis I